AGORA2 Escherichia coli KTE230: Others
Organism: Escherichia coli KTE230
6 reactions and 8 genes.

reaction | equation | compartment | EC | gene rule | PMID
CRNCDH: Carnityl-CoA dehydratse | L-Carnitinyl-CoA ⇌ crotonobetainyl-CoA + H2O | cytosol | 4.2.1.149 | WP_000004399.1 or A17Y_RS22320 | -
DHBS: 2,3-dihydroxybenzoate adenylate synthase | 2,3-Dihydroxybenzoate + ATP + H+ → (2,3-Dihydroxybenzoyl)adenylate + Diphosphate | cytosol | 2.7.7.58 | A17Y_RS19605 | -
PARGIH: Protein arginine iminohydrolase | L-Arginyl-Protein + H2O + H+ ⇌ Ammonium + Protein L-citrulline | cytosol | - | A17Y_RS19885 | -
PRODTHLOX: NADPH protein-disulfide oxidoreductase | NADP+ + Protein dithiol ⇌ H+ + NADPH + Protein disulfide | cytosol | - | A17Y_RS23665 | -
TPRDPCOAS: triphosphoribosyl-dephospho-CoA synthase | ATP + Dephospho-CoA + H+ ⇌ Adenine + 2-(5-triphosphoribosyl)-3-dephospho-CoA | cytosol | - | WP_001295473.1 or A17Y_RS09865 | -
TRDOXOX: Peptide-methionine thioredoxin-disulfide S-oxidoreductase | H2O + Peptide-L-methionine + Oxidized thioredoxin ⇌ Peptide-L-methionine (R)-S-oxide + Reduced thioredoxin | cytosol | - | A17Y_RS13865 | -